Fatty acid oxidation in Escherichia coli O104 H4 str GOS1
Subsystem of AGORA2 Escherichia coli O104 H4 str GOS1, a genome-scale metabolic model of Escherichia coli O104 H4 str GOS1, version 2.01. It holds 21 reactions and 22 genes.

1. acetyl-CoA C-acyltransferase (butanoyl-CoA) (r), EC 2.3.1.16
   Acetyl-CoA + Butanoyl-CoA <=> 3-Oxohexanoyl-CoA + Coenzyme A  (cytosol)
   Genes: (WP_000438788.1 or WP_000531990.1 or IQ3_RS0101010 or IQ3_RS0100400) or (IQ3_RS0101010 or IQ3_RS0100400 or IQ3_RS0113820 or WP_000656051.1 or WP_001206184.1)

2. acetyl-CoA C-acyltransferase (hexanoyl-CoA) (r), EC 2.3.1.16
   Acetyl-CoA + Hexanoyl-CoA (n-C6:0CoA) <=> 3-Oxooctanoyl-CoA + Coenzyme A  (cytosol)
   Genes: IQ3_RS0101010 or IQ3_RS0100400 or WP_000531990.1 or WP_000438788.1

3. acetyl-CoA C-acyltransferase (octanoyl-CoA) (r), EC 2.3.1.16
   Acetyl-CoA + Octanoyl-CoA (n-C8:0CoA) <=> 3-Oxodecanoyl-CoA + Coenzyme A  (cytosol)
   Genes: IQ3_RS0101010 or IQ3_RS0100400 or WP_000531990.1 or WP_000438788.1

4. acetyl-CoA C-acyltransferase (decanoyl-CoA) (r), EC 2.3.1.16
   Acetyl-CoA + Decanoyl-CoA (n-C10:0CoA) <=> 3-Oxododecanoyl-CoA + Coenzyme A  (cytosol)
   Genes: WP_000531990.1 or IQ3_RS0100400 or IQ3_RS0101010 or WP_000438788.1

5. acetyl-CoA C-acyltransferase (dodecanoyl-CoA) (r), EC 2.3.1.16
   Acetyl-CoA + Dodecanoyl-CoA (n-C12:0CoA) <=> 3-Oxotetradecanoyl-CoA + Coenzyme A  (cytosol)
   Genes: WP_000438788.1 or IQ3_RS0100400 or IQ3_RS0101010 or WP_000531990.1

6. acetyl-CoA C-acyltransferase (tetradecanoyl-CoA) (r), EC 2.3.1.16
   Acetyl-CoA + Tetradecanoyl-CoA (n-C14:0CoA) <=> 3-oxopalmitoyl-CoA(4-) + Coenzyme A  (cytosol)
   Genes: WP_000438788.1 or IQ3_RS0101010 or IQ3_RS0100400 or WP_000531990.1

7. O-Acylcarnitine acylhydrolase
   Water + O-Acylcarnitine <=> R total + L-Carnitine + proton  (cytosol)
   Genes: WP_000815435.1 or IQ3_RS0113275

8. crotonobetainyl-CoA: carnitine CoA transferase, EC 2.8.3.21
   L-Carnitine + crotonobetainyl-CoA <=> L-Carnitinyl-CoA + crotonobetaine  (cytosol)
   Genes: IQ3_RS0105310

9. Butyrobetainyl-CoA conversion to crotonobetainyl-CoA
   gamma-butyrobetainyl-CoA + Nicotinamide adenine dinucleotide <=> crotonobetainyl-CoA + proton + Nicotinamide adenine dinucleotide - reduced  (cytosol)

10. Acylcoa Hydrolase, Cis, Cis-11, 14-Eicosadienoyl Coenzyme A
   cis,cis-11,14-eicosadienoyl-CoA + Water => Coenzyme A + Cis,Cis-11,14-Eicosadienoic Acid + proton  (cytosol)
   Genes: IQ3_RS0107715 or IQ3_RS0118505

11. (13Z,16Z)-Docosadi-13,16-enoyl-CoA hydrolase
   (13Z,16Z)-Docosadi-13,16-enoyl-CoA + Water <=> Coenzyme A + 13,16-Docosadienoic acid + 2 proton  (cytosol)
   Genes: IQ3_RS0107715 or IQ3_RS0118505

12. fatty-acyl-ACP hydrolase, EC 3.1.2.21
   Water + Octanoyl-ACP (n-C8:0ACP) => acyl carrier protein + proton + octanoate (n-C8:0)  (cytosol)
   Genes: IQ3_RS0107715 or IQ3_RS0118505

13. Acetyl Coenzyme A Acp Transacylase, EC 2.3.1.38
   acyl carrier protein + Acetyl-CoA <=> Acetyl-ACP + Coenzyme A  (cytosol)
   Genes: IQ3_RS0116450 and IQ3_RS0116430

14. fatty-acyl-ACP hydrolase
   Decanoyl-ACP (n-C10:0ACP) + Water <=> acyl carrier protein + caprate + proton  (cytosol)
   Genes: IQ3_RS0107715 or IQ3_RS0118505

15. Malonyl Coenzyme A-Acp Transacylase, EC 2.3.1.85
   acyl carrier protein + Malonyl-CoA <=> Coenzyme A + Malonyl-[acyl-carrier protein]  (cytosol)
   Genes: WP_000191371.1 or IQ3_RS0116435

16. (3S)-3-Hydroxyacyl-CoA:NAD+ oxidoreductase
   (S)-3-Hydroxyacyl-CoA + Nicotinamide adenine dinucleotide <=> 3-Oxoacyl-CoA + proton + Nicotinamide adenine dinucleotide - reduced  (cytosol)
   Genes: IQ3_RS0100405 or IQ3_RS0101005

17. Palmitoyl Coenzyme A Hydrolase, EC 3.1.2.2
   clupanodonyl CoA + Water => clupanodonic acid + Coenzyme A + proton  (cytosol)
   Genes: IQ3_RS0118505 or IQ3_RS0107715

18. Palmitoyl Coenzyme A Hydrolase, EC 3.1.2.2
   11Z,14Z,17Z-Eicosatrienoyl Coenzyme A + Water => 11,14,17-Eicosatrienoic acid + Coenzyme A + proton  (cytosol)
   Genes: IQ3_RS0107715 or IQ3_RS0118505

19. Palmitoyl Coenzyme A Hydrolase, EC 3.1.2.2
   adrenyl coenzyme A + Water => adrenic acid + Coenzyme A + proton  (cytosol)
   Genes: IQ3_RS0118505 or IQ3_RS0107715

20. Palmitoyl-CoA:retinol O-acyltransferase
   O2 + Palmitoyl-CoA (n-C16:0CoA) + All-trans-Retinol => Retinyl Palmitate + Coenzyme A + Water  (cytosol)
   Genes: WP_000086722.1 or IQ3_RS0106965

21. (5-Glutamyl)-Peptide:Amino-Acid 5-Glutamyltransferase Arachidonic Acid Metabolism, EC 3.4.19.14
   Water + leukotriene C4(2-) <=> L-glutamate + Leukotriene D4  (cytosol)
   Genes: WP_000568407.1 or WP_000513775.1

Genes: WP_000438788.1, WP_000531990.1, IQ3_RS0101010, IQ3_RS0100400, IQ3_RS0113820, WP_000656051.1, WP_001206184.1, WP_000815435.1, IQ3_RS0113275, IQ3_RS0116450, IQ3_RS0116430, IQ3_RS0107715, IQ3_RS0118505, IQ3_RS0105310, IQ3_RS0100405, IQ3_RS0101005, WP_000191371.1, IQ3_RS0116435, WP_000086722.1, IQ3_RS0106965, WP_000568407.1, WP_000513775.1